One subsystem of Lactobacillus plantarum strain Nizo2256 (Tjmoutinho/Lactobacillus), a genome-scale metabolic model of Lactiplantibacillus plantarum: 9 reactions and 12 genes.
The model file names no subsystems; reactions are grouped by the subsystem or pathway that their identifiers have in BiGG, VMH, KEGG or MetaCyc, so a group may be only a fragment of its pathway.

- ATP + Mevalonic acid <-> ADP + H+ + 5-phosphomevalonate in the cytosol. ATP:(R)-mevalonate 5-phosphotransferase (EC 2.7.1.36), encoded by 1590_._227_._peg_._1614 or (1590_._227_._peg_._1827 or 1590_._227_._peg_._920).
- ATP + H+ + 5-phosphomevalonate <-> ADP + 5-diphosphomevalonate in the cytosol. ATP:(R)-5-phosphomevalonate phosphotransferase (EC 2.7.4.2), encoded by 1590_._227_._peg_._1612.
- ATP + 5-diphosphomevalonate -> ADP + Phosphate + CO2 + Isopentenyldiphosphate in the cytosol. ATP:(R)-5-diphosphomevalonate carboxy-lyase (adding ATP; isopentenyl-diphosphate-forming) (EC 4.1.1.33), encoded by 1590_._227_._peg_._1613.
- Isopentenyldiphosphate + Farnesyldiphosphate -> PPi + H+ + Geranylgeranyl diphosphate in the cytosol. trans,trans-Farnesyl-diphosphate:isopentenyl-diphosphate farnesyltranstransferase (EC 2.5.1.29), encoded by (1590_._227_._peg_._2047 or 1590_._227_._peg_._2104) or 1590_._227_._peg_._2103.
- Isopentenyldiphosphate <-> DMAPP in the cytosol. Isopentenyl-diphosphate delta3-delta2-isomerase (EC 5.3.3.2), encoded by 1590_._227_._peg_._1611.
- Isopentenyldiphosphate + DMAPP -> PPi + H+ + Geranyldiphosphate in the cytosol. Dimethylallyl-diphosphate:isopentenyl-diphosphate (EC 2.5.1.1), encoded by 1590_._227_._peg_._1363.
- Isopentenyldiphosphate + Geranyldiphosphate -> PPi + H+ + Farnesyldiphosphate in the cytosol. Geranyl-diphosphate:isopentenyl-diphosphate geranyltrans-transferase (EC 2.5.1.10), encoded by 1590_._227_._peg_._1363 or 1590_._227_._peg_._1363.
- 8 Isopentenyldiphosphate + Farnesyldiphosphate <-> 8 PPi + 8 H+ + Bactoprenyl diphosphate in the cytosol. Undecaprenyl diphosphate synthase (EC 2.5.1.31), encoded by 1590_._227_._peg_._2928.
- 2 NAD + CoA + Mevalonic acid <-> 2 NADH + 2 H+ + HMG-CoA in the cytosol. (R)-Mevalonate:NAD+ oxidoreductase (CoA-acetylating) (EC 1.1.1.88), encoded by 1590_._227_._peg_._2511.

Genes: 1590_._227_._peg_._2047, 1590_._227_._peg_._2104, 1590_._227_._peg_._2103, 1590_._227_._peg_._1611, 1590_._227_._peg_._1613, 1590_._227_._peg_._1614, 1590_._227_._peg_._1827, 1590_._227_._peg_._920, 1590_._227_._peg_._2511, 1590_._227_._peg_._1363, 1590_._227_._peg_._1612, 1590_._227_._peg_._2928

Subsystem: Terpenoid backbone biosynthesis